modelSCE_HSA (edkerk/pcSecYeastSpecies): Reactions with no subsystem (part 88 of 132)
Organism: Saccharomyces cerevisiae S288C
21267 reactions and 874 genes.

17475. r_YOR128C_subunit_degradation
   742 H2O + 742 ATP + YOR128C_subunit → 742 H+ + 742 phosphate + 37 L-glutamate + 17 L-methionine + 48 L-alanine + 15 L-glutamine + 742 ADP + 25 L-aspartate + 36 L-glycine + 22 L-arginine + 27 L-asparagine + 39 L-serine + 9 L-cysteine + 14 L-histidine + 44 L-isoleucine + 32 L-proline + 31 L-threonine + L-tryptophan + 16 L-tyrosine + 56 L-leucine + 39 L-lysine + 15 L-phenylalanine + 49 L-valine  (cytoplasm)

17476. YOR143C folding into c (YOR143C_folding_c)
   YOR143C_peptide → YOR143C_folding  (cytoplasm)

17477. YOR143C Misfolding (YOR143C_misfold_c)
   YOR143C_folding → YOR143C_misfolding  (cytoplasm)

17478. YOR143C Misfolding (YOR143C_degradation_misfolding_c)
   YOR143C_misfolding → YOR143C_subunit  (cytoplasm)

17479. r_YOR143C_subunit_degradation
   414 H2O + 414 ATP + YOR143C_subunit → 414 H+ + 414 phosphate + 18 L-glutamate + 5 L-methionine + 6 L-alanine + 7 L-glutamine + 414 ADP + 23 L-aspartate + 16 L-glycine + 12 L-arginine + 24 L-asparagine + 20 L-serine + 8 L-cysteine + 6 L-histidine + 32 L-isoleucine + 11 L-proline + 24 L-threonine + 3 L-tryptophan + 14 L-tyrosine + 38 L-leucine + 25 L-lysine + 13 L-phenylalanine + 15 L-valine  (cytoplasm)

17480. YOR149C signal peptide recognition (YOR149C_co_translation_TC_sec_SRPC_complex)
   YOR149C_peptide → YOR149C_translocate_1  (cytoplasm)

17481. YOR149C signal peptide recognition (YOR149C_co_translation_TC_sec_SRC_complex)
   YOR149C_translocate_1 → YOR149C_translocate_2  (cytoplasm)

17482. Biding of YOR149C-SRPC-SRC to the translocator SEC61C SRCPC and SRC dissociation (YOR149C_co_translation_TC_sec_SEC61C_complex)
   2 H2O + 2 GTP + YOR149C_translocate_2 → H+ + 2 phosphate + 2 GDP + YOR149C_translocate_3  (cytoplasm)

17483. Biding of YOR149C-SRPC-SRC to the translocator SEC61C alternative SRCPC and SRC dissociation (YOR149C_co_translation_TC_sec_SSH1C_complex)
   2 H2O + 2 GTP + YOR149C_translocate_2 → H+ + 2 phosphate + 2 GDP + YOR149C_translocate_3  (cytoplasm)

17484. YOR155C folding into c (YOR155C_folding_c)
   YOR155C_peptide → YOR155C_folding  (cytoplasm)

17485. YOR155C Misfolding (YOR155C_misfold_c)
   YOR155C_folding → YOR155C_misfolding  (cytoplasm)

17486. YOR155C Misfolding (YOR155C_degradation_misfolding_c)
   YOR155C_misfolding → YOR155C_subunit  (cytoplasm)

17487. r_YOR155C_subunit_degradation
   585 H2O + 585 ATP + YOR155C_subunit → 585 H+ + 585 phosphate + 34 L-glutamate + 6 L-methionine + 24 L-alanine + 21 L-glutamine + 585 ADP + 33 L-aspartate + 28 L-glycine + 31 L-arginine + 19 L-asparagine + 34 L-serine + 4 L-cysteine + 10 L-histidine + 29 L-isoleucine + 18 L-proline + 20 L-threonine + 6 L-tryptophan + 15 L-tyrosine + 49 L-leucine + 21 L-lysine + 21 L-phenylalanine + 28 L-valine  (cytoplasm)

17488. YOR161C_Post_translation_PSTA_sec_RAC_complex
   YOR161C_peptide → YOR161C_translocate_1  (cytoplasm)

17489. YOR161C_Post_translation_PSTA_sec_Ssa1_Ydj1_Snl1_complex
   H2O + ATP + YOR161C_translocate_1 → H+ + phosphate + ADP + YOR161C_translocate_2  (cytoplasm)

17490. YOR161C_Post_translation_PSTA_sec_SEC61SEC63C_complex
   YOR161C_translocate_2 → YOR161C_translocate_3  (cytoplasm)

17491. YOR161C_ERNG_NG_OSTC_complex ER N-glycosylation (YOR161C_ERNG_NG_sec_OSTC_complex)
   Glucose(3)Mannose(9)GlucoseNAc(2)-PP-dolichol + YOR161C → dolichyl phosphate + YOR161C_G3M9  (endoplasmic reticulum)

17492. YOR161C_ERNG_FLI_NG_Cwh41p_complex ER Glycan trimming I (YOR161C_ERNG_FLI_NG_sec_Cwh41p_complex)
   H2O + YOR161C_G3M9 → D-glucose + YOR161C_G2M9  (endoplasmic reticulum)

17493. YOR161C_ERNG_FLII_NG_Rot2p_complex ER Glycan trimming II (YOR161C_ERNG_FLII_NG_sec_Rot2p_complex)
   H2O + YOR161C_G2M9 → D-glucose + YOR161C_G1M9  (endoplasmic reticulum)

17494. YOR161C_ERNG_FLIII_NG_Rot2p_complex ER Glycan trimming III (YOR161C_ERNG_FLIII_NG_sec_Rot2p_complex)
   H2O + YOR161C_G1M9 → D-glucose + YOR161C_M9  (endoplasmic reticulum)

17495. YOR161C_ERNG_FLIV_NG_Mns1p_complex ER demanosylation I (YOR161C_ERNG_FLIV_NG_sec_Mns1p_complex)
   H2O + YOR161C_M9 → D-mannose + YOR161C_M8  (endoplasmic reticulum)

17496. YOR161C_M8_COPII_TransM_ERGL1B_sec_Sec12p_Sar1p_Sec23p_Sec24p_Bet1p_Bos1p_complex Pre budding complex forming for soluble proteins (YOR161C_COPII_TransM_ERGL1B_sec_Sec12p_Sar1p_Sec23p_Sec24p_Bet1p_Bos1p_complex)
   H2O + GTP + YOR161C_M8 → H+ + phosphate + GDP + YOR161C_M8_COP_coated  (endoplasmic reticulum)

17497. YOR161C M9 ERAD misfold sec Kar2p complex (YOR161C_misfold_ERAD_sec_Kar2p_complex)
   14 H2O + 14 ATP + YOR161C_M9 → 14 H+ + 14 phosphate + 14 ADP + YOR161C_M9_misf  (endoplasmic reticulum)

17498. YOR161C M9 ERAD2B (YOR161C_ERAD2B)
   YOR161C_M9_misf → YOR161C_M9_misf_G1  (endoplasmic reticulum)

17499. YOR161C_M9_ER demanosylation_s_ERAD3A_sec_Mns1p_complex (YOR161C_ERAD3A_sec_Mns1p_complex)
   H2O + YOR161C_M9_misf_G1 → D-mannose + YOR161C_M9_misf_G2  (endoplasmic reticulum)

17500. YOR161C_M9_ERNG_FL_NG_Htm1p_Pdi1P complex ER demanosylation (YOR161C_ERAD4A_sec_Mnl1p_Pdi1p_complex)
   H2O + YOR161C_M9_misf_G2 → D-mannose + YOR161C_M9_misf_G3  (endoplasmic reticulum)

17501. YOR161C M9 GPImisfoldII (YOR161C_ERAD5B)
   YOR161C_M9_misf_G3 → YOR161C_M9_misf_G4  (endoplasmic reticulum)

17502. YOR161C_M9_Survaliancecplx formation of misfoled protein_Yos9p_Hrd3p_Hrd1p_Usa1p_Der1p (YOR161C_ERADL_sec_Cue1p_Ubc6p_Ubc7p_Yos9p_Hrd1p_Hrd3p_Der1p_Usa1p_complex)
   YOR161C_M9_misf_G4 → YOR161C_M9_misf_G5  (endoplasmic reticulum)

17503. YOR161C M9 cycle accumulation (YOR161C_cycle_accumulation)
   YOR161C_M9_misf → YOR161C_M9_misf2  (endoplasmic reticulum)

17504. YOR161C M9 cycle accumulation sec acc kar2p complex (YOR161C_cycle_accumulation_sec_acc_Kar2p_complex)
   140 H2O + 140 ATP + YOR161C_M9_misf2 → 140 H+ + 140 phosphate + 140 ADP + YOR161C_M9_misfolding_acc  (endoplasmic reticulum)

17505. YOR163W folding into c (YOR163W_folding_c)
   YOR163W_peptide → YOR163W_folding  (cytoplasm)

17506. YOR163W Misfolding (YOR163W_misfold_c)
   YOR163W_folding → YOR163W_misfolding  (cytoplasm)

17507. YOR163W Misfolding (YOR163W_degradation_misfolding_c)
   YOR163W_misfolding → YOR163W_subunit  (cytoplasm)

17508. r_YOR163W_subunit_degradation
   244 H2O + 244 ATP + YOR163W_subunit → 244 H+ + 244 phosphate + 20 L-glutamate + 4 L-methionine + 13 L-alanine + 5 L-glutamine + 244 ADP + 11 L-aspartate + 10 L-glycine + 13 L-arginine + 9 L-asparagine + 8 L-serine + 4 L-cysteine + 6 L-histidine + 10 L-isoleucine + 11 L-proline + 11 L-threonine + 3 L-tryptophan + 5 L-tyrosine + 12 L-leucine + 20 L-lysine + 4 L-phenylalanine + 10 L-valine  (cytoplasm)

17509. YOR168W folding into c (YOR168W_folding_c)
   YOR168W_peptide → YOR168W_folding  (cytoplasm)

17510. YOR168W Misfolding (YOR168W_misfold_c)
   YOR168W_folding → YOR168W_misfolding  (cytoplasm)

17511. YOR168W Misfolding (YOR168W_degradation_misfolding_c)
   YOR168W_misfolding → YOR168W_subunit  (cytoplasm)

17512. r_YOR168W_subunit_degradation
   1051 H2O + 1051 ATP + YOR168W_subunit → 1051 H+ + 1051 phosphate + 69 L-glutamate + 16 L-methionine + 30 L-alanine + 22 L-glutamine + 1051 ADP + 47 L-aspartate + 44 L-glycine + 45 L-arginine + 43 L-asparagine + 58 L-serine + 8 L-cysteine + 16 L-histidine + 42 L-isoleucine + 42 L-proline + 48 L-threonine + 10 L-tryptophan + 35 L-tyrosine + 58 L-leucine + 78 L-lysine + 36 L-phenylalanine + 63 L-valine  (cytoplasm)

17513. YOR171C_Post_translation_PSTA_sec_RAC_complex
   YOR171C_peptide → YOR171C_translocate_1  (cytoplasm)

17514. YOR171C_Post_translation_PSTA_sec_Ssa1_Ydj1_Snl1_complex
   H2O + ATP + YOR171C_translocate_1 → H+ + phosphate + ADP + YOR171C_translocate_2  (cytoplasm)

17515. YOR171C_Post_translation_PSTA_sec_SEC61SEC63C_complex
   YOR171C_translocate_2 → YOR171C_translocate_3  (cytoplasm)

17516. YOR175C_Post_translation_PSTA_sec_RAC_complex
   YOR175C_peptide → YOR175C_translocate_1  (cytoplasm)

17517. YOR175C_Post_translation_PSTA_sec_Ssa1_Ydj1_Snl1_complex
   H2O + ATP + YOR175C_translocate_1 → H+ + phosphate + ADP + YOR175C_translocate_2  (cytoplasm)

17518. YOR175C_Post_translation_PSTA_sec_SEC61SEC63C_complex
   YOR175C_translocate_2 → YOR175C_translocate_3  (cytoplasm)

17519. YOR180C folding into c (YOR180C_folding_c)
   YOR180C_peptide → YOR180C_folding  (cytoplasm)

17520. YOR180C Misfolding (YOR180C_misfold_c)
   YOR180C_folding → YOR180C_misfolding  (cytoplasm)

17521. YOR180C Misfolding (YOR180C_degradation_misfolding_c)
   YOR180C_misfolding → YOR180C_subunit  (cytoplasm)

17522. r_YOR180C_subunit_degradation
   352 H2O + 352 ATP + YOR180C_subunit → 352 H+ + 352 phosphate + 14 L-glutamate + 6 L-methionine + 15 L-alanine + 10 L-glutamine + 352 ADP + 9 L-aspartate + 16 L-glycine + 4 L-arginine + 18 L-asparagine + 25 L-serine + 4 L-cysteine + 7 L-histidine + 18 L-isoleucine + 9 L-proline + 14 L-threonine + L-tryptophan + 6 L-tyrosine + 33 L-leucine + 23 L-lysine + 19 L-phenylalanine + 21 L-valine  (cytoplasm)

17523. YOR184W folding into c (YOR184W_folding_c)
   YOR184W_peptide → YOR184W_folding  (cytoplasm)

17524. YOR184W Misfolding (YOR184W_misfold_c)
   YOR184W_folding → YOR184W_misfolding  (cytoplasm)

17525. YOR184W Misfolding (YOR184W_degradation_misfolding_c)
   YOR184W_misfolding → YOR184W_subunit  (cytoplasm)

17526. r_YOR184W_subunit_degradation
   513 H2O + 513 ATP + YOR184W_subunit → 513 H+ + 513 phosphate + 27 L-glutamate + 6 L-methionine + 35 L-alanine + 13 L-glutamine + 513 ADP + 22 L-aspartate + 30 L-glycine + 8 L-arginine + 22 L-asparagine + 24 L-serine + 3 L-cysteine + 12 L-histidine + 29 L-isoleucine + 17 L-proline + 16 L-threonine + 3 L-tryptophan + 13 L-tyrosine + 35 L-leucine + 35 L-lysine + 17 L-phenylalanine + 29 L-valine  (cytoplasm)

17527. YOR190W signal peptide recognition (YOR190W_co_translation_TC_sec_SRPC_complex)
   YOR190W_peptide → YOR190W_translocate_1  (cytoplasm)

17528. YOR190W signal peptide recognition (YOR190W_co_translation_TC_sec_SRC_complex)
   YOR190W_translocate_1 → YOR190W_translocate_2  (cytoplasm)

17529. Biding of YOR190W-SRPC-SRC to the translocator SEC61C SRCPC and SRC dissociation (YOR190W_co_translation_TC_sec_SEC61C_complex)
   2 H2O + 2 GTP + YOR190W_translocate_2 → H+ + 2 phosphate + 2 GDP + YOR190W_translocate_3  (cytoplasm)

17530. Biding of YOR190W-SRPC-SRC to the translocator SEC61C alternative SRCPC and SRC dissociation (YOR190W_co_translation_TC_sec_SSH1C_complex)
   2 H2O + 2 GTP + YOR190W_translocate_2 → H+ + 2 phosphate + 2 GDP + YOR190W_translocate_3  (cytoplasm)

17531. YOR190W_ERNG_NG_OSTC_complex ER N-glycosylation (YOR190W_ERNG_NG_sec_OSTC_complex)
   Glucose(3)Mannose(9)GlucoseNAc(2)-PP-dolichol + YOR190W → dolichyl phosphate + YOR190W_G3M9  (endoplasmic reticulum)

17532. YOR190W_ERNG_FLI_NG_Cwh41p_complex ER Glycan trimming I (YOR190W_ERNG_FLI_NG_sec_Cwh41p_complex)
   H2O + YOR190W_G3M9 → D-glucose + YOR190W_G2M9  (endoplasmic reticulum)

17533. YOR190W_ERNG_FLII_NG_Rot2p_complex ER Glycan trimming II (YOR190W_ERNG_FLII_NG_sec_Rot2p_complex)
   H2O + YOR190W_G2M9 → D-glucose + YOR190W_G1M9  (endoplasmic reticulum)

17534. YOR190W_ERNG_FLIII_NG_Rot2p_complex ER Glycan trimming III (YOR190W_ERNG_FLIII_NG_sec_Rot2p_complex)
   H2O + YOR190W_G1M9 → D-glucose + YOR190W_M9  (endoplasmic reticulum)

17535. YOR190W_ERNG_FLIV_NG_Mns1p_complex ER demanosylation I (YOR190W_ERNG_FLIV_NG_sec_Mns1p_complex)
   H2O + YOR190W_M9 → D-mannose + YOR190W_M8  (endoplasmic reticulum)

17536. YOR190W_M8_s_COPII_normal_ERGL1A_sec_Sec12p_Sar1p_Sec23p_Sec24p_Erv29p_Bet1p_Bos1p_complex Pre budding complex forming for soluble proteins (YOR190W_COPII_normal_ERGL1A_sec_Sec12p_Sar1p_Sec23p_Sec24p_Erv29p_Bet1p_Bos1p_complex)
   H2O + GTP + YOR190W_M8 → H+ + phosphate + GDP + YOR190W_M8_COP_coated  (endoplasmic reticulum)

17537. YOR190W M9 ERAD misfold sec Kar2p complex (YOR190W_misfold_ERAD_sec_Kar2p_complex)
   11 H2O + 11 ATP + YOR190W_M9 → 11 H+ + 11 phosphate + 11 ADP + YOR190W_M9_misf  (endoplasmic reticulum)

17538. YOR190W M9 ERAD2B (YOR190W_ERAD2B)
   YOR190W_M9_misf → YOR190W_M9_misf_G1  (endoplasmic reticulum)

17539. YOR190W_M9_ER demanosylation_s_ERAD3A_sec_Mns1p_complex (YOR190W_ERAD3A_sec_Mns1p_complex)
   H2O + YOR190W_M9_misf_G1 → D-mannose + YOR190W_M9_misf_G2  (endoplasmic reticulum)

17540. YOR190W_M9_ERNG_FL_NG_Htm1p_Pdi1P complex ER demanosylation (YOR190W_ERAD4A_sec_Mnl1p_Pdi1p_complex)
   H2O + YOR190W_M9_misf_G2 → D-mannose + YOR190W_M9_misf_G3  (endoplasmic reticulum)

17541. YOR190W M9 GPImisfoldII (YOR190W_ERAD5B)
   YOR190W_M9_misf_G3 → YOR190W_M9_misf_G4  (endoplasmic reticulum)

17542. YOR190W_M9_Survaliancecplx formation of misfoled protein_Yos9p_Hrd3p_Hrd1p_Usa1p_Der1p (YOR190W_ERADL_sec_Cue1p_Ubc6p_Ubc7p_Yos9p_Hrd1p_Hrd3p_Der1p_Usa1p_complex)
   YOR190W_M9_misf_G4 → YOR190W_M9_misf_G5  (endoplasmic reticulum)

17543. YOR190W M9 cycle accumulation (YOR190W_cycle_accumulation)
   YOR190W_M9_misf → YOR190W_M9_misf2  (endoplasmic reticulum)

17544. YOR190W M9 cycle accumulation sec acc kar2p complex (YOR190W_cycle_accumulation_sec_acc_Kar2p_complex)
   110 H2O + 110 ATP + YOR190W_M9_misf2 → 110 H+ + 110 phosphate + 110 ADP + YOR190W_M9_misfolding_acc  (endoplasmic reticulum)

17545. YOR192C_Post_translation_PSTA_sec_RAC_complex
   YOR192C_peptide → YOR192C_translocate_1  (cytoplasm)

17546. YOR192C_Post_translation_PSTA_sec_Ssa1_Ydj1_Snl1_complex
   H2O + ATP + YOR192C_translocate_1 → H+ + phosphate + ADP + YOR192C_translocate_2  (cytoplasm)

17547. YOR192C_Post_translation_PSTA_sec_SEC61SEC63C_complex
   YOR192C_translocate_2 → YOR192C_translocate_3  (cytoplasm)

17548. YOR202W folding into c (YOR202W_folding_c)
   YOR202W_peptide → YOR202W_folding  (cytoplasm)

17549. YOR202W Misfolding (YOR202W_misfold_c)
   YOR202W_folding → YOR202W_misfolding  (cytoplasm)

17550. YOR202W Misfolding (YOR202W_degradation_misfolding_c)
   YOR202W_misfolding → YOR202W_subunit  (cytoplasm)

17551. r_YOR202W_subunit_degradation
   286 H2O + 286 ATP + YOR202W_subunit → 286 H+ + 286 phosphate + 18 L-glutamate + 5 L-methionine + 24 L-alanine + 7 L-glutamine + 286 ADP + 11 L-aspartate + 17 L-glycine + 10 L-arginine + 6 L-asparagine + 15 L-serine + 4 L-cysteine + 12 L-histidine + 16 L-isoleucine + 7 L-proline + 11 L-threonine + L-tryptophan + L-tyrosine + 20 L-leucine + 12 L-lysine + 8 L-phenylalanine + 16 L-valine  (cytoplasm)

17552. YOR209C folding into c (YOR209C_folding_c)
   YOR209C_peptide → YOR209C_folding  (cytoplasm)

17553. YOR209C Misfolding (YOR209C_misfold_c)
   YOR209C_folding → YOR209C_misfolding  (cytoplasm)

17554. YOR209C Misfolding (YOR209C_degradation_misfolding_c)
   YOR209C_misfolding → YOR209C_subunit  (cytoplasm)

17555. r_YOR209C_subunit_degradation
   557 H2O + 557 ATP + YOR209C_subunit → 557 H+ + 557 phosphate + 32 L-glutamate + 10 L-methionine + 25 L-alanine + 10 L-glutamine + 557 ADP + 24 L-aspartate + 24 L-glycine + 14 L-arginine + 26 L-asparagine + 34 L-serine + 2 L-cysteine + 11 L-histidine + 30 L-isoleucine + 16 L-proline + 27 L-threonine + 7 L-tryptophan + 22 L-tyrosine + 36 L-leucine + 39 L-lysine + 20 L-phenylalanine + 21 L-valine  (cytoplasm)

17556. YOR236W folding into c (YOR236W_folding_c)
   YOR236W_peptide → YOR236W_folding  (cytoplasm)

17557. YOR236W Misfolding (YOR236W_misfold_c)
   YOR236W_folding → YOR236W_misfolding  (cytoplasm)

17558. YOR236W Misfolding (YOR236W_degradation_misfolding_c)
   YOR236W_misfolding → YOR236W_subunit  (cytoplasm)

17559. r_YOR236W_subunit_degradation
   274 H2O + 274 ATP + YOR236W_subunit → 274 H+ + 274 phosphate + 17 L-glutamate + 8 L-methionine + 9 L-alanine + 7 L-glutamine + 274 ADP + 11 L-aspartate + 12 L-glycine + 11 L-arginine + 11 L-asparagine + 13 L-serine + 3 L-cysteine + 3 L-histidine + 16 L-isoleucine + 15 L-proline + 9 L-threonine + 3 L-tryptophan + 6 L-tyrosine + 18 L-leucine + 18 L-lysine + 12 L-phenylalanine + 10 L-valine  (cytoplasm)

17560. YOR245C_Post_translation_PSTA_sec_RAC_complex
   YOR245C_peptide → YOR245C_translocate_1  (cytoplasm)

17561. YOR245C_Post_translation_PSTA_sec_Ssa1_Ydj1_Snl1_complex
   H2O + ATP + YOR245C_translocate_1 → H+ + phosphate + ADP + YOR245C_translocate_2  (cytoplasm)

17562. YOR245C_Post_translation_PSTA_sec_SEC61SEC63C_complex
   YOR245C_translocate_2 → YOR245C_translocate_3  (cytoplasm)

17563. YOR251C folding into c (YOR251C_folding_c)
   YOR251C_peptide → YOR251C_folding  (cytoplasm)

17564. YOR251C Misfolding (YOR251C_misfold_c)
   YOR251C_folding → YOR251C_misfolding  (cytoplasm)

17565. YOR251C Misfolding (YOR251C_degradation_misfolding_c)
   YOR251C_misfolding → YOR251C_subunit  (cytoplasm)

17566. r_YOR251C_subunit_degradation
   395 H2O + 395 ATP + YOR251C_subunit → 395 H+ + 395 phosphate + 19 L-glutamate + 6 L-methionine + 18 L-alanine + 5 L-glutamine + 395 ADP + 22 L-aspartate + 17 L-glycine + 10 L-arginine + 10 L-asparagine + 26 L-serine + 4 L-cysteine + 7 L-histidine + 15 L-isoleucine + 26 L-proline + 14 L-threonine + 6 L-tryptophan + 12 L-tyrosine + 25 L-leucine + 25 L-lysine + 17 L-phenylalanine + 21 L-valine  (cytoplasm)

17567. YOR270C_Post_translation_PSTA_sec_RAC_complex
   YOR270C_peptide → YOR270C_translocate_1  (cytoplasm)

17568. YOR270C_Post_translation_PSTA_sec_Ssa1_Ydj1_Snl1_complex
   H2O + ATP + YOR270C_translocate_1 → H+ + phosphate + ADP + YOR270C_translocate_2  (cytoplasm)

17569. YOR270C_Post_translation_PSTA_sec_SEC61SEC63C_complex
   YOR270C_translocate_2 → YOR270C_translocate_3  (cytoplasm)

17570. YOR273C_Post_translation_PSTA_sec_RAC_complex
   YOR273C_peptide → YOR273C_translocate_1  (cytoplasm)

17571. YOR273C_Post_translation_PSTA_sec_Ssa1_Ydj1_Snl1_complex
   H2O + ATP + YOR273C_translocate_1 → H+ + phosphate + ADP + YOR273C_translocate_2  (cytoplasm)

17572. YOR273C_Post_translation_PSTA_sec_SEC61SEC63C_complex
   YOR273C_translocate_2 → YOR273C_translocate_3  (cytoplasm)

17573. YOR278W folding into c (YOR278W_folding_c)
   YOR278W_peptide → YOR278W_folding  (cytoplasm)

17574. YOR278W Misfolding (YOR278W_misfold_c)
   YOR278W_folding → YOR278W_misfolding  (cytoplasm)

17575. YOR278W Misfolding (YOR278W_degradation_misfolding_c)
   YOR278W_misfolding → YOR278W_subunit  (cytoplasm)

17576. r_YOR278W_subunit_degradation
   357 H2O + 357 ATP + YOR278W_subunit → 357 H+ + 357 phosphate + 17 L-glutamate + 3 L-methionine + 12 L-alanine + 6 L-glutamine + 357 ADP + 19 L-aspartate + 13 L-glycine + 14 L-arginine + 12 L-asparagine + 21 L-serine + 3 L-cysteine + 6 L-histidine + 26 L-isoleucine + 15 L-proline + 19 L-threonine + L-tryptophan + 8 L-tyrosine + 25 L-leucine + 24 L-lysine + 10 L-phenylalanine + 22 L-valine  (cytoplasm)

17577. YOR283W folding into c (YOR283W_folding_c)
   YOR283W_peptide → YOR283W_folding  (cytoplasm)

17578. YOR283W Misfolding (YOR283W_misfold_c)
   YOR283W_folding → YOR283W_misfolding  (cytoplasm)

17579. YOR283W Misfolding (YOR283W_degradation_misfolding_c)
   YOR283W_misfolding → YOR283W_subunit  (cytoplasm)

17580. r_YOR283W_subunit_degradation
   299 H2O + 299 ATP + YOR283W_subunit → 299 H+ + 299 phosphate + 18 L-glutamate + 5 L-methionine + 10 L-alanine + 10 L-glutamine + 299 ADP + 13 L-aspartate + 18 L-glycine + 15 L-arginine + 12 L-asparagine + 14 L-serine + 3 L-cysteine + 11 L-histidine + 15 L-isoleucine + 3 L-proline + 14 L-threonine + L-tryptophan + 8 L-tyrosine + 16 L-leucine + 17 L-lysine + 8 L-phenylalanine + 20 L-valine  (cytoplasm)

17581. YOR303W folding into c (YOR303W_folding_c)
   YOR303W_peptide → YOR303W_folding  (cytoplasm)

17582. YOR303W Misfolding (YOR303W_misfold_c)
   YOR303W_folding → YOR303W_misfolding  (cytoplasm)

17583. YOR303W Misfolding (YOR303W_degradation_misfolding_c)
   YOR303W_misfolding → YOR303W_subunit  (cytoplasm)

17584. r_YOR303W_subunit_degradation
   534 H2O + 534 ATP + YOR303W_subunit → 534 H+ + 534 phosphate + 20 L-glutamate + 6 L-methionine + 31 L-alanine + 21 L-glutamine + 534 ADP + 18 L-aspartate + 29 L-glycine + 14 L-arginine + 22 L-asparagine + 30 L-serine + 8 L-cysteine + 12 L-histidine + 25 L-isoleucine + 23 L-proline + 26 L-threonine + 3 L-tryptophan + 18 L-tyrosine + 34 L-leucine + 23 L-lysine + 18 L-phenylalanine + 31 L-valine  (cytoplasm)

17585. YOR306C_Post_translation_PSTA_sec_RAC_complex
   YOR306C_peptide → YOR306C_translocate_1  (cytoplasm)

17586. YOR306C_Post_translation_PSTA_sec_Ssa1_Ydj1_Snl1_complex
   H2O + ATP + YOR306C_translocate_1 → H+ + phosphate + ADP + YOR306C_translocate_2  (cytoplasm)

17587. YOR306C_Post_translation_PSTA_sec_SEC61SEC63C_complex
   YOR306C_translocate_2 → YOR306C_translocate_3  (cytoplasm)

17588. YOR306C_ERNG_NG_OSTC_complex ER N-glycosylation (YOR306C_ERNG_NG_sec_OSTC_complex)
   3 Glucose(3)Mannose(9)GlucoseNAc(2)-PP-dolichol + YOR306C → 3 dolichyl phosphate + YOR306C_G3M9  (endoplasmic reticulum)

17589. YOR306C_ERNG_FLI_NG_Cwh41p_complex ER Glycan trimming I (YOR306C_ERNG_FLI_NG_sec_Cwh41p_complex)
   3 H2O + YOR306C_G3M9 → 3 D-glucose + YOR306C_G2M9  (endoplasmic reticulum)

17590. YOR306C_ERNG_FLII_NG_Rot2p_complex ER Glycan trimming II (YOR306C_ERNG_FLII_NG_sec_Rot2p_complex)
   3 H2O + YOR306C_G2M9 → 3 D-glucose + YOR306C_G1M9  (endoplasmic reticulum)

17591. YOR306C_ERNG_FLIII_NG_Rot2p_complex ER Glycan trimming III (YOR306C_ERNG_FLIII_NG_sec_Rot2p_complex)
   3 H2O + YOR306C_G1M9 → 3 D-glucose + YOR306C_M9  (endoplasmic reticulum)

17592. YOR306C_ERNG_FLIV_NG_Mns1p_complex ER demanosylation I (YOR306C_ERNG_FLIV_NG_sec_Mns1p_complex)
   3 H2O + YOR306C_M9 → 3 D-mannose + YOR306C_M8  (endoplasmic reticulum)

17593. YOR306C_M8_COPII_TransM_ERGL1B_sec_Sec12p_Sar1p_Sec23p_Sec24p_Bet1p_Bos1p_complex Pre budding complex forming for soluble proteins (YOR306C_COPII_TransM_ERGL1B_sec_Sec12p_Sar1p_Sec23p_Sec24p_Bet1p_Bos1p_complex)
   H2O + GTP + YOR306C_M8 → H+ + phosphate + GDP + YOR306C_M8_COP_coated  (endoplasmic reticulum)

17594. YOR306C M9 ERAD misfold sec Kar2p complex (YOR306C_misfold_ERAD_sec_Kar2p_complex)
   13 H2O + 13 ATP + YOR306C_M9 → 13 H+ + 13 phosphate + 13 ADP + YOR306C_M9_misf  (endoplasmic reticulum)

17595. YOR306C M9 ERAD2B (YOR306C_ERAD2B)
   YOR306C_M9_misf → YOR306C_M9_misf_G1  (endoplasmic reticulum)

17596. YOR306C_M9_ER demanosylation_s_ERAD3A_sec_Mns1p_complex (YOR306C_ERAD3A_sec_Mns1p_complex)
   3 H2O + YOR306C_M9_misf_G1 → 3 D-mannose + YOR306C_M9_misf_G2  (endoplasmic reticulum)

17597. YOR306C_M9_ERNG_FL_NG_Htm1p_Pdi1P complex ER demanosylation (YOR306C_ERAD4A_sec_Mnl1p_Pdi1p_complex)
   3 H2O + YOR306C_M9_misf_G2 → 3 D-mannose + YOR306C_M9_misf_G3  (endoplasmic reticulum)

17598. YOR306C M9 GPImisfoldII (YOR306C_ERAD5B)
   YOR306C_M9_misf_G3 → YOR306C_M9_misf_G4  (endoplasmic reticulum)

17599. YOR306C_M9_Survaliancecplx formation of misfoled protein_Yos9p_Hrd3p_Hrd1p_Usa1p_Der1p (YOR306C_ERADL_sec_Cue1p_Ubc6p_Ubc7p_Yos9p_Hrd1p_Hrd3p_Der1p_Usa1p_complex)
   YOR306C_M9_misf_G4 → YOR306C_M9_misf_G5  (endoplasmic reticulum)

17600. YOR306C M9 cycle accumulation (YOR306C_cycle_accumulation)
   YOR306C_M9_misf → YOR306C_M9_misf2  (endoplasmic reticulum)

17601. YOR306C M9 cycle accumulation sec acc kar2p complex (YOR306C_cycle_accumulation_sec_acc_Kar2p_complex)
   130 H2O + 130 ATP + YOR306C_M9_misf2 → 130 H+ + 130 phosphate + 130 ADP + YOR306C_M9_misfolding_acc  (endoplasmic reticulum)

17602. YOR311C_Post_translation_PSTA_sec_RAC_complex
   YOR311C_peptide → YOR311C_translocate_1  (cytoplasm)

17603. YOR311C_Post_translation_PSTA_sec_Ssa1_Ydj1_Snl1_complex
   H2O + ATP + YOR311C_translocate_1 → H+ + phosphate + ADP + YOR311C_translocate_2  (cytoplasm)

17604. YOR311C_Post_translation_PSTA_sec_SEC61SEC63C_complex
   YOR311C_translocate_2 → YOR311C_translocate_3  (cytoplasm)

17605. YOR311C_ERNG_NG_OSTC_complex ER N-glycosylation (YOR311C_ERNG_NG_sec_OSTC_complex)
   3 Glucose(3)Mannose(9)GlucoseNAc(2)-PP-dolichol + YOR311C → 3 dolichyl phosphate + YOR311C_G3M9  (endoplasmic reticulum)

17606. YOR311C_ERNG_FLI_NG_Cwh41p_complex ER Glycan trimming I (YOR311C_ERNG_FLI_NG_sec_Cwh41p_complex)
   3 H2O + YOR311C_G3M9 → 3 D-glucose + YOR311C_G2M9  (endoplasmic reticulum)

17607. YOR311C_ERNG_FLII_NG_Rot2p_complex ER Glycan trimming II (YOR311C_ERNG_FLII_NG_sec_Rot2p_complex)
   3 H2O + YOR311C_G2M9 → 3 D-glucose + YOR311C_G1M9  (endoplasmic reticulum)

17608. YOR311C_ERNG_FLIII_NG_Rot2p_complex ER Glycan trimming III (YOR311C_ERNG_FLIII_NG_sec_Rot2p_complex)
   3 H2O + YOR311C_G1M9 → 3 D-glucose + YOR311C_M9  (endoplasmic reticulum)

17609. YOR311C_ERNG_FLIV_NG_Mns1p_complex ER demanosylation I (YOR311C_ERNG_FLIV_NG_sec_Mns1p_complex)
   3 H2O + YOR311C_M9 → 3 D-mannose + YOR311C_M8  (endoplasmic reticulum)

17610. YOR311C_M8_COPII_TransM_ERGL1B_sec_Sec12p_Sar1p_Sec23p_Sec24p_Bet1p_Bos1p_complex Pre budding complex forming for soluble proteins (YOR311C_COPII_TransM_ERGL1B_sec_Sec12p_Sar1p_Sec23p_Sec24p_Bet1p_Bos1p_complex)
   H2O + GTP + YOR311C_M8 → H+ + phosphate + GDP + YOR311C_M8_COP_coated  (endoplasmic reticulum)

17611. YOR311C M9 ERAD misfold sec Kar2p complex (YOR311C_misfold_ERAD_sec_Kar2p_complex)
   7 H2O + 7 ATP + YOR311C_M9 → 7 H+ + 7 phosphate + 7 ADP + YOR311C_M9_misf  (endoplasmic reticulum)

17612. YOR311C M9 ERAD2B (YOR311C_ERAD2B)
   YOR311C_M9_misf → YOR311C_M9_misf_G1  (endoplasmic reticulum)

17613. YOR311C_M9_ER demanosylation_s_ERAD3A_sec_Mns1p_complex (YOR311C_ERAD3A_sec_Mns1p_complex)
   3 H2O + YOR311C_M9_misf_G1 → 3 D-mannose + YOR311C_M9_misf_G2  (endoplasmic reticulum)

17614. YOR311C_M9_ERNG_FL_NG_Htm1p_Pdi1P complex ER demanosylation (YOR311C_ERAD4A_sec_Mnl1p_Pdi1p_complex)
   3 H2O + YOR311C_M9_misf_G2 → 3 D-mannose + YOR311C_M9_misf_G3  (endoplasmic reticulum)

17615. YOR311C M9 GPImisfoldII (YOR311C_ERAD5B)
   YOR311C_M9_misf_G3 → YOR311C_M9_misf_G4  (endoplasmic reticulum)

17616. YOR311C M9 sec Cue1p Ubc6p Ubc7p Hrd1p Hrd3p Der1p complex (YOR311C_ERADM_sec_Cue1p_Ubc6p_Ubc7p_Hrd1p_Hrd3p_Der1p_complex)
   YOR311C_M9_misf_G4 → YOR311C_M9_misf_G5  (endoplasmic reticulum)

17617. YOR311C M9 ERADM2 sec Cue1p Ubc6p Ubc7p Doa10p complex (YOR311C_ERADM2_sec_Cue1p_Ubc6p_Ubc7p_Doa10p_complex)
   YOR311C_M9_misf_G4 → YOR311C_M9_misf_G5  (endoplasmic reticulum)

17618. YOR311C M9 cycle accumulation (YOR311C_cycle_accumulation)
   YOR311C_M9_misf → YOR311C_M9_misf2  (endoplasmic reticulum)

17619. YOR311C M9 cycle accumulation sec acc kar2p complex (YOR311C_cycle_accumulation_sec_acc_Kar2p_complex)
   70 H2O + 70 ATP + YOR311C_M9_misf2 → 70 H+ + 70 phosphate + 70 ADP + YOR311C_M9_misfolding_acc  (endoplasmic reticulum)

17620. YOR317W folding into c (YOR317W_folding_c)
   YOR317W_peptide → YOR317W_folding  (cytoplasm)

17621. YOR317W Misfolding (YOR317W_misfold_c)
   YOR317W_folding → YOR317W_misfolding  (cytoplasm)

17622. YOR317W Misfolding (YOR317W_degradation_misfolding_c)
   YOR317W_misfolding → YOR317W_subunit  (cytoplasm)

17623. r_YOR317W_subunit_degradation
   910 H2O + 910 ATP + YOR317W_subunit → 910 H+ + 910 phosphate + 43 L-glutamate + 14 L-methionine + 43 L-alanine + 24 L-glutamine + 910 ADP + 38 L-aspartate + 55 L-glycine + 20 L-arginine + 37 L-asparagine + 43 L-serine + 13 L-cysteine + 16 L-histidine + 47 L-isoleucine + 25 L-proline + 43 L-threonine + 10 L-tryptophan + 27 L-tyrosine + 63 L-leucine + 62 L-lysine + 24 L-phenylalanine + 54 L-valine  (cytoplasm)

17624. YOR321W_Post_translation_PSTA_sec_RAC_complex
   YOR321W_peptide → YOR321W_translocate_1  (cytoplasm)

17625. YOR321W_Post_translation_PSTA_sec_Ssa1_Ydj1_Snl1_complex
   H2O + ATP + YOR321W_translocate_1 → H+ + phosphate + ADP + YOR321W_translocate_2  (cytoplasm)

17626. YOR321W_Post_translation_PSTA_sec_SEC61SEC63C_complex
   YOR321W_translocate_2 → YOR321W_translocate_3  (cytoplasm)

17627. YOR321W_ERNG_NG_OSTC_complex ER N-glycosylation (YOR321W_ERNG_NG_sec_OSTC_complex)
   3 Glucose(3)Mannose(9)GlucoseNAc(2)-PP-dolichol + YOR321W → 3 dolichyl phosphate + YOR321W_G3M9  (endoplasmic reticulum)

17628. YOR321W_ERNG_FLI_NG_Cwh41p_complex ER Glycan trimming I (YOR321W_ERNG_FLI_NG_sec_Cwh41p_complex)
   3 H2O + YOR321W_G3M9 → 3 D-glucose + YOR321W_G2M9  (endoplasmic reticulum)

17629. YOR321W_ERNG_FLII_NG_Rot2p_complex ER Glycan trimming II (YOR321W_ERNG_FLII_NG_sec_Rot2p_complex)
   3 H2O + YOR321W_G2M9 → 3 D-glucose + YOR321W_G1M9  (endoplasmic reticulum)

17630. YOR321W_ERNG_FLIII_NG_Rot2p_complex ER Glycan trimming III (YOR321W_ERNG_FLIII_NG_sec_Rot2p_complex)
   3 H2O + YOR321W_G1M9 → 3 D-glucose + YOR321W_M9  (endoplasmic reticulum)

17631. YOR321W_ERNG_FLIV_NG_Mns1p_complex ER demanosylation I (YOR321W_ERNG_FLIV_NG_sec_Mns1p_complex)
   3 H2O + YOR321W_M9 → 3 D-mannose + YOR321W_M8  (endoplasmic reticulum)

17632. YOR321W_M8_COPII_TransM_ERGL1B_sec_Sec12p_Sar1p_Sec23p_Sec24p_Bet1p_Bos1p_complex Pre budding complex forming for soluble proteins (YOR321W_COPII_TransM_ERGL1B_sec_Sec12p_Sar1p_Sec23p_Sec24p_Bet1p_Bos1p_complex)
   H2O + GTP + YOR321W_M8 → H+ + phosphate + GDP + YOR321W_M8_COP_coated  (endoplasmic reticulum)

17633. YOR321W M9 ERAD misfold sec Kar2p complex (YOR321W_misfold_ERAD_sec_Kar2p_complex)
   19 H2O + 19 ATP + YOR321W_M9 → 19 H+ + 19 phosphate + 19 ADP + YOR321W_M9_misf  (endoplasmic reticulum)

17634. YOR321W M9 ERAD2B (YOR321W_ERAD2B)
   YOR321W_M9_misf → YOR321W_M9_misf_G1  (endoplasmic reticulum)

17635. YOR321W_M9_ER demanosylation_s_ERAD3A_sec_Mns1p_complex (YOR321W_ERAD3A_sec_Mns1p_complex)
   3 H2O + YOR321W_M9_misf_G1 → 3 D-mannose + YOR321W_M9_misf_G2  (endoplasmic reticulum)

17636. YOR321W_M9_ERNG_FL_NG_Htm1p_Pdi1P complex ER demanosylation (YOR321W_ERAD4A_sec_Mnl1p_Pdi1p_complex)
   3 H2O + YOR321W_M9_misf_G2 → 3 D-mannose + YOR321W_M9_misf_G3  (endoplasmic reticulum)

17637. YOR321W M9 GPImisfoldII (YOR321W_ERAD5B)
   YOR321W_M9_misf_G3 → YOR321W_M9_misf_G4  (endoplasmic reticulum)

17638. YOR321W M9 sec Cue1p Ubc6p Ubc7p Hrd1p Hrd3p Der1p complex (YOR321W_ERADM_sec_Cue1p_Ubc6p_Ubc7p_Hrd1p_Hrd3p_Der1p_complex)
   YOR321W_M9_misf_G4 → YOR321W_M9_misf_G5  (endoplasmic reticulum)

17639. YOR321W M9 ERADM2 sec Cue1p Ubc6p Ubc7p Doa10p complex (YOR321W_ERADM2_sec_Cue1p_Ubc6p_Ubc7p_Doa10p_complex)
   YOR321W_M9_misf_G4 → YOR321W_M9_misf_G5  (endoplasmic reticulum)

17640. YOR321W M9 cycle accumulation (YOR321W_cycle_accumulation)
   YOR321W_M9_misf → YOR321W_M9_misf2  (endoplasmic reticulum)

17641. YOR321W M9 cycle accumulation sec acc kar2p complex (YOR321W_cycle_accumulation_sec_acc_Kar2p_complex)
   190 H2O + 190 ATP + YOR321W_M9_misf2 → 190 H+ + 190 phosphate + 190 ADP + YOR321W_M9_misfolding_acc  (endoplasmic reticulum)

17642. YOR332W_Post_translation_PSTA_sec_RAC_complex
   YOR332W_peptide → YOR332W_translocate_1  (cytoplasm)

17643. YOR332W_Post_translation_PSTA_sec_Ssa1_Ydj1_Snl1_complex
   H2O + ATP + YOR332W_translocate_1 → H+ + phosphate + ADP + YOR332W_translocate_2  (cytoplasm)

17644. YOR332W_Post_translation_PSTA_sec_SEC61SEC63C_complex
   YOR332W_translocate_2 → YOR332W_translocate_3  (cytoplasm)

17645. YOR335C folding into c (YOR335C_folding_c)
   YOR335C_peptide → YOR335C_folding  (cytoplasm)

17646. YOR335C Misfolding (YOR335C_misfold_c)
   YOR335C_folding → YOR335C_misfolding  (cytoplasm)

17647. YOR335C Misfolding (YOR335C_degradation_misfolding_c)
   YOR335C_misfolding → YOR335C_subunit  (cytoplasm)

17648. r_YOR335C_subunit_degradation
   1245 H2O + 1245 ATP + YOR335C_subunit → 1245 H+ + 1245 phosphate + 78 L-glutamate + 11 L-methionine + 68 L-alanine + 26 L-glutamine + 1245 ADP + 73 L-aspartate + 76 L-glycine + 35 L-arginine + 50 L-asparagine + 50 L-serine + 7 L-cysteine + 16 L-histidine + 56 L-isoleucine + 38 L-proline + 48 L-threonine + 8 L-tryptophan + 35 L-tyrosine + 79 L-leucine + 91 L-lysine + 53 L-phenylalanine + 61 L-valine  (cytoplasm)

17649. YOR347C folding into c (YOR347C_folding_c)
   YOR347C_peptide → YOR347C_folding  (cytoplasm)

17650. YOR347C Misfolding (YOR347C_misfold_c)
   YOR347C_folding → YOR347C_misfolding  (cytoplasm)

17651. YOR347C Misfolding (YOR347C_degradation_misfolding_c)
   YOR347C_misfolding → YOR347C_subunit  (cytoplasm)

17652. r_YOR347C_subunit_degradation
   657 H2O + 657 ATP + YOR347C_subunit → 657 H+ + 657 phosphate + 23 L-glutamate + 12 L-methionine + 45 L-alanine + 19 L-glutamine + 657 ADP + 34 L-aspartate + 37 L-glycine + 29 L-arginine + 24 L-asparagine + 31 L-serine + 5 L-cysteine + 11 L-histidine + 45 L-isoleucine + 22 L-proline + 35 L-threonine + L-tryptophan + 11 L-tyrosine + 45 L-leucine + 25 L-lysine + 17 L-phenylalanine + 36 L-valine  (cytoplasm)

17653. YOR348C_Post_translation_PSTA_sec_RAC_complex
   YOR348C_peptide → YOR348C_translocate_1  (cytoplasm)

17654. YOR348C_Post_translation_PSTA_sec_Ssa1_Ydj1_Snl1_complex
   H2O + ATP + YOR348C_translocate_1 → H+ + phosphate + ADP + YOR348C_translocate_2  (cytoplasm)

17655. YOR348C_Post_translation_PSTA_sec_SEC61SEC63C_complex
   YOR348C_translocate_2 → YOR348C_translocate_3  (cytoplasm)

17656. YOR348C_ERNG_NG_OSTC_complex ER N-glycosylation (YOR348C_ERNG_NG_sec_OSTC_complex)
   2 Glucose(3)Mannose(9)GlucoseNAc(2)-PP-dolichol + YOR348C → 2 dolichyl phosphate + YOR348C_G3M9  (endoplasmic reticulum)

17657. YOR348C_ERNG_FLI_NG_Cwh41p_complex ER Glycan trimming I (YOR348C_ERNG_FLI_NG_sec_Cwh41p_complex)
   2 H2O + YOR348C_G3M9 → 2 D-glucose + YOR348C_G2M9  (endoplasmic reticulum)

17658. YOR348C_ERNG_FLII_NG_Rot2p_complex ER Glycan trimming II (YOR348C_ERNG_FLII_NG_sec_Rot2p_complex)
   2 H2O + YOR348C_G2M9 → 2 D-glucose + YOR348C_G1M9  (endoplasmic reticulum)

17659. YOR348C_ERNG_FLIII_NG_Rot2p_complex ER Glycan trimming III (YOR348C_ERNG_FLIII_NG_sec_Rot2p_complex)
   2 H2O + YOR348C_G1M9 → 2 D-glucose + YOR348C_M9  (endoplasmic reticulum)

17660. YOR348C_ERNG_FLIV_NG_Mns1p_complex ER demanosylation I (YOR348C_ERNG_FLIV_NG_sec_Mns1p_complex)
   2 H2O + YOR348C_M9 → 2 D-mannose + YOR348C_M8  (endoplasmic reticulum)

17661. YOR348C_M8_COPII_TransM_ERGL1B_sec_Sec12p_Sar1p_Sec23p_Sec24p_Bet1p_Bos1p_complex Pre budding complex forming for soluble proteins (YOR348C_COPII_TransM_ERGL1B_sec_Sec12p_Sar1p_Sec23p_Sec24p_Bet1p_Bos1p_complex)
   H2O + GTP + YOR348C_M8 → H+ + phosphate + GDP + YOR348C_M8_COP_coated  (endoplasmic reticulum)

17662. YOR348C M9 ERAD misfold sec Kar2p complex (YOR348C_misfold_ERAD_sec_Kar2p_complex)
   16 H2O + 16 ATP + YOR348C_M9 → 16 H+ + 16 phosphate + 16 ADP + YOR348C_M9_misf  (endoplasmic reticulum)

17663. YOR348C M9 ERAD2B (YOR348C_ERAD2B)
   YOR348C_M9_misf → YOR348C_M9_misf_G1  (endoplasmic reticulum)

17664. YOR348C_M9_ER demanosylation_s_ERAD3A_sec_Mns1p_complex (YOR348C_ERAD3A_sec_Mns1p_complex)
   2 H2O + YOR348C_M9_misf_G1 → 2 D-mannose + YOR348C_M9_misf_G2  (endoplasmic reticulum)

17665. YOR348C_M9_ERNG_FL_NG_Htm1p_Pdi1P complex ER demanosylation (YOR348C_ERAD4A_sec_Mnl1p_Pdi1p_complex)
   2 H2O + YOR348C_M9_misf_G2 → 2 D-mannose + YOR348C_M9_misf_G3  (endoplasmic reticulum)

17666. YOR348C M9 GPImisfoldII (YOR348C_ERAD5B)
   YOR348C_M9_misf_G3 → YOR348C_M9_misf_G4  (endoplasmic reticulum)

17667. YOR348C_M9_Survaliancecplx formation of misfoled protein_Yos9p_Hrd3p_Hrd1p_Usa1p_Der1p (YOR348C_ERADL_sec_Cue1p_Ubc6p_Ubc7p_Yos9p_Hrd1p_Hrd3p_Der1p_Usa1p_complex)
   YOR348C_M9_misf_G4 → YOR348C_M9_misf_G5  (endoplasmic reticulum)

17668. YOR348C M9 cycle accumulation (YOR348C_cycle_accumulation)
   YOR348C_M9_misf → YOR348C_M9_misf2  (endoplasmic reticulum)

17669. YOR348C M9 cycle accumulation sec acc kar2p complex (YOR348C_cycle_accumulation_sec_acc_Kar2p_complex)
   160 H2O + 160 ATP + YOR348C_M9_misf2 → 160 H+ + 160 phosphate + 160 ADP + YOR348C_M9_misfolding_acc  (endoplasmic reticulum)

17670. YOR360C folding into c (YOR360C_folding_c)
   YOR360C_peptide → YOR360C_folding  (cytoplasm)

17671. YOR360C Misfolding (YOR360C_misfold_c)
   YOR360C_folding → YOR360C_misfolding  (cytoplasm)

17672. YOR360C Misfolding (YOR360C_degradation_misfolding_c)
   YOR360C_misfolding → YOR360C_subunit  (cytoplasm)

17673. r_YOR360C_subunit_degradation
   683 H2O + 683 ATP + YOR360C_subunit → 683 H+ + 683 phosphate + 31 L-glutamate + 11 L-methionine + 25 L-alanine + 25 L-glutamine + 683 ADP + 32 L-aspartate + 13 L-glycine + 20 L-arginine + 37 L-asparagine + 41 L-serine + 11 L-cysteine + 25 L-histidine + 42 L-isoleucine + 18 L-proline + 25 L-threonine + 8 L-tryptophan + 13 L-tyrosine + 61 L-leucine + 32 L-lysine + 31 L-phenylalanine + 26 L-valine  (cytoplasm)

17674. YOR377W_Post_translation_PSTA_sec_RAC_complex
   YOR377W_peptide → YOR377W_translocate_1  (cytoplasm)

17675. YOR377W_Post_translation_PSTA_sec_Ssa1_Ydj1_Snl1_complex
   H2O + ATP + YOR377W_translocate_1 → H+ + phosphate + ADP + YOR377W_translocate_2  (cytoplasm)

17676. YOR377W_Post_translation_PSTA_sec_SEC61SEC63C_complex
   YOR377W_translocate_2 → YOR377W_translocate_3  (cytoplasm)

17677. YOR381W signal peptide recognition (YOR381W_co_translation_TC_sec_SRPC_complex)
   YOR381W_peptide → YOR381W_translocate_1  (cytoplasm)

17678. YOR381W signal peptide recognition (YOR381W_co_translation_TC_sec_SRC_complex)
   YOR381W_translocate_1 → YOR381W_translocate_2  (cytoplasm)

17679. Biding of YOR381W-SRPC-SRC to the translocator SEC61C SRCPC and SRC dissociation (YOR381W_co_translation_TC_sec_SEC61C_complex)
   2 H2O + 2 GTP + YOR381W_translocate_2 → H+ + 2 phosphate + 2 GDP + YOR381W_translocate_3  (cytoplasm)

17680. Biding of YOR381W-SRPC-SRC to the translocator SEC61C alternative SRCPC and SRC dissociation (YOR381W_co_translation_TC_sec_SSH1C_complex)
   2 H2O + 2 GTP + YOR381W_translocate_2 → H+ + 2 phosphate + 2 GDP + YOR381W_translocate_3  (cytoplasm)

17681. YOR381W_ERNG_NG_OSTC_complex ER N-glycosylation (YOR381W_ERNG_NG_sec_OSTC_complex)
   4 Glucose(3)Mannose(9)GlucoseNAc(2)-PP-dolichol + YOR381W → 4 dolichyl phosphate + YOR381W_G3M9  (endoplasmic reticulum)

17682. YOR381W_ERNG_FLI_NG_Cwh41p_complex ER Glycan trimming I (YOR381W_ERNG_FLI_NG_sec_Cwh41p_complex)
   4 H2O + YOR381W_G3M9 → 4 D-glucose + YOR381W_G2M9  (endoplasmic reticulum)

17683. YOR381W_ERNG_FLII_NG_Rot2p_complex ER Glycan trimming II (YOR381W_ERNG_FLII_NG_sec_Rot2p_complex)
   4 H2O + YOR381W_G2M9 → 4 D-glucose + YOR381W_G1M9  (endoplasmic reticulum)

17684. YOR381W_ERNG_FLIII_NG_Rot2p_complex ER Glycan trimming III (YOR381W_ERNG_FLIII_NG_sec_Rot2p_complex)
   4 H2O + YOR381W_G1M9 → 4 D-glucose + YOR381W_M9  (endoplasmic reticulum)